AGORA2 Clostridium botulinum B1 str Okra: Beta-alanine metabolism
Organism: Clostridium botulinum B1 str Okra
9 reactions and 14 genes.

1. 2,2-iminodipropanoate:NAD+ oxidoreductase (L-alanine-forming) (22IDPOR)
   Alanopine + Water + Nicotinamide adenine dinucleotide <-> L-alanine + proton + Nicotinamide adenine dinucleotide - reduced + Pyruvate  (cytosol)
   Genes: WP_003403840.1

2. 2,3-diaminopropanoate ammonia-lyase (23DAPAL)
   2,3-diaminopropionate + Water <-> 2 Ammonium + Pyruvate  (cytosol)
   Genes: WP_003357544.1

3. N-(D-1-carboxyethyl)-beta-alanine:NAD+ oxidoreductase(beta-alanine-forming) (CEBALAOR)
   beta-Alanopine + Water + Nicotinamide adenine dinucleotide <-> beta-alanine + proton + Nicotinamide adenine dinucleotide - reduced + Pyruvate  (cytosol)
   Genes: WP_003401020.1 or CLD_RS01550

4. N-Acetyl-beta-alanine amidohydrolase (NABALAAH)
   Water + N-Acetyl-beta-alanine <-> Acetate + beta-alanine  (cytosol)
   Genes: CLD_RS19020 or WP_003400053.1 or CLD_RS14270

5. Aminobutyraldehyde Dehydrogenase (ABUTD), EC 1.2.1.-, 1.2.1.19, 1.2.1.3
   4-Aminobutanal + Water + Nicotinamide adenine dinucleotide -> 4-Aminobutanoate + 2 proton + Nicotinamide adenine dinucleotide - reduced  (cytosol)
   Genes: (WP_012340075.1 or CLD_RS05805) or (CLD_RS16010 or WP_003357473.1)

6. 4-Aminobutyraldehyde:nad[c]+ oxidoreductase (ABUTR), EC 1.2.1.3
   4-Aminobutanal + Water + Nicotinamide adenine dinucleotide phosphate <-> 4-Aminobutanoate + 2 proton + Nicotinamide adenine dinucleotide phosphate - reduced  (cytosol)
   Genes: CLD_RS05805 or WP_012340075.1

7. Aspartate 1-Decarboxylase (ASP1DC), EC 4.1.1.11, 4.1.1.15
   L-aspartate + proton -> beta-alanine + Carbon dioxide  (cytosol)
   Genes: 498213.7.606.peg

8. beta-Alanyl-CoA cmmonia-lyase (BACOAAL)
   beta-Alanyl-CoA <-> proton + Ammonium + acryloyl-CoA(4-)  (cytosol)
   Genes: CLD_RS13500 or WP_003404558.1

9. Beta-Aminopropion Aldehyde:NAD+ Oxidoreductase (BAMPPALDOX)
   beta-Aminopropion aldehyde + Water + Nicotinamide adenine dinucleotide -> beta-alanine + 2 proton + Nicotinamide adenine dinucleotide - reduced  (cytosol)
   Genes: WP_012340075.1 or CLD_RS05805